A KEGG organism pathway
Organism: Klebsiella pneumoniae 30660/NJST258_1 (Prokaryotes > Bacteria > Enterobacteria > Klebsiella)
Genes are placed on KEGG's reference pathway by orthology. The organism may not use every step.

## Reactions
- D-Glucose 1-phosphate => dTDP-glucose. dTTP + D-Glucose 1-phosphate <=> Diphosphate + dTDP-glucose (R02328, EC 2.7.7.24). Catalysed by glucose-1-phosphate thymidylyltransferase: KPNJ1_01865, KPNJ1_05304.
- dTDP-glucose => dTDP-4-oxo-6-deoxy-D-glucose. dTDP-glucose <=> dTDP-4-oxo-6-deoxy-D-glucose + H2O (R06513, EC 4.2.1.46). Catalysed by dTDP-glucose 4,6-dehydratase: KPNJ1_01864, KPNJ1_05305.

This pathway is Acarbose and validamycin biosynthesis - Klebsiella pneumoniae 30660/NJST258_1.
KEGG pathway kpa00525
Class: Metabolism > Biosynthesis of other secondary metabolites
